Biosynthesis of secondary metabolites - Pseudoduganella chitinolytica (part 3 of 3)
KEGG pathway tct01110
Organism: Pseudoduganella chitinolytica (Prokaryotes > Bacteria > Betaproteobacteria > Pseudoduganella)
Derived from the reference map by orthology, which does not show that the pathway is active here.

Further reactions
- ATP + Glycerol <=> ADP + sn-Glycerol 3-phosphate (R00847, EC 2.7.1.30). Catalysed by glycerol kinase: glpK (PX653_26120).
- Links D-Glyceraldehyde and D-Glycerate. D-Glyceraldehyde + NAD+ + H2O <=> D-Glycerate + NADH + H+ (R01752, EC 1.2.1.3). Catalysed by aldehyde dehydrogenase (NAD+): PX653_15445, PX653_26440.
- CDP-diacylglycerol <=> Phosphatidylserine. CDP-diacylglycerol + L-Serine <=> CMP + Phosphatidylserine (R01800, EC 2.7.8.8). Catalysed by CDP-diacylglycerol---serine O-phosphatidyltransferase: pssA (PX653_02125), pssA (PX653_23230).
- Phosphatidylserine <=> Phosphatidylethanolamine. Phosphatidylserine <=> Phosphatidylethanolamine + CO2 (R02055, EC 4.1.1.65). Catalysed by phosphatidylserine decarboxylase: asd (PX653_09715).
- Phosphatidate <=> CDP-diacylglycerol. CTP + Phosphatidate <=> Diphosphate + CDP-diacylglycerol (R01799, EC 2.7.7.41). Catalysed by phosphatidate cytidylyltransferase: PX653_05230.
- Phosphatidate <=> 1-Acyl-sn-glycerol 3-phosphate. Phosphatidate + CoA <=> 1-Acyl-sn-glycerol 3-phosphate + Acyl-CoA (R02241, EC 2.3.1.51). Catalysed by 1-acyl-sn-glycerol-3-phosphate acyltransferase: PX653_17060, PX653_17135.
- Phosphatidylcholine <=> 1,2-Diacyl-sn-glycerol. Phosphatidylcholine + H2O <=> 1,2-Diacyl-sn-glycerol + Choline phosphate (R01312, EC 3.1.4.3). Catalysed by phospholipase C: PX653_19590.
- 1,2-Diacyl-sn-glycerol <=> Phosphatidate. ATP + 1,2-Diacyl-sn-glycerol <=> ADP + Phosphatidate (R02240, EC 2.7.1.107). Catalysed by diacylglycerol kinase (ATP): PX653_27710.
- Phosphatidylcholine <=> (9Z,12Z,15Z)-Octadecatrienoic acid. Phosphatidylcholine + H2O <=> 1-Acyl-sn-glycero-3-phosphocholine + (9Z,12Z,15Z)-Octadecatrienoic acid (R07859, EC 3.1.1.4). Catalysed by phospholipase A1/A2: PX653_07335.
- Phosphatidylcholine <=> (9Z,12Z,15Z)-Octadecatrienoic acid. Phosphatidylcholine + H2O <=> 2-Acyl-sn-glycero-3-phosphocholine + (9Z,12Z,15Z)-Octadecatrienoic acid (R07860, EC 3.1.1.32). Catalysed by phospholipase A1/A2: PX653_07335.
- Phosphatidylethanolamine <=> 1,2-Diacyl-sn-glycerol. Phosphatidylethanolamine + H2O <=> 1,2-Diacyl-sn-glycerol + Ethanolamine phosphate (R02052, EC 3.1.4.3). Catalysed by phospholipase C: PX653_19590.
- ADP <=> ATP. ATP + NDP <=> ADP + Nucleoside triphosphate (R00331, EC 2.7.4.6). Catalysed by nucleoside-diphosphate kinase: ndk (PX653_01610).
- L-Glutamate 5-semialdehyde <=> L-Glutamyl 5-phosphate. L-Glutamate 5-semialdehyde + Orthophosphate + NADP+ <=> L-Glutamyl 5-phosphate + NADPH + H+ (R03313, EC 1.2.1.41). Catalysed by glutamate-5-semialdehyde dehydrogenase: PX653_19440.
- N-Acetyl-L-glutamate 5-semialdehyde <=> N-Acetyl-L-glutamate 5-phosphate. N-Acetyl-L-glutamate 5-semialdehyde + Orthophosphate + NADP+ <=> N-Acetyl-L-glutamate 5-phosphate + NADPH + H+ (R03443, EC 1.2.1.38). Catalysed by N-acetyl-gamma-glutamyl-phosphate reductase: argC (PX653_16530).
- S-Adenosylmethioninamine + Putrescine <=> Spermidine. S-Adenosylmethioninamine + Putrescine <=> 5'-Methylthioadenosine + Spermidine (R01920, EC 2.5.1.16). Catalysed by spermidine synthase: PX653_11245, PX653_21240.
- sn-Glycerol 3-phosphate <=> Glycerone phosphate. sn-Glycerol 3-phosphate + NAD+ <=> Glycerone phosphate + NADH + H+ (R00842, EC 1.1.1.94). Catalysed by glycerol-3-phosphate dehydrogenase (NAD(P)+): PX653_23540.
- sn-Glycerol 3-phosphate <=> Glycerone phosphate. sn-Glycerol 3-phosphate + NADP+ <=> Glycerone phosphate + NADPH + H+ (R00844, EC 1.1.1.94). Catalysed by glycerol-3-phosphate dehydrogenase (NAD(P)+): PX653_23540.
- sn-Glycerol 3-phosphate <=> Glycerone phosphate. sn-Glycerol 3-phosphate + FAD <=> Glycerone phosphate + FADH2 (R00848, EC 1.1.5.3). Catalysed by glycerol-3-phosphate dehydrogenase: PX653_02865, glpD (PX653_08265), glpD (PX653_26085).
- sn-Glycerol 3-phosphate <=> 1-Acyl-sn-glycerol 3-phosphate. Acyl phosphate + sn-Glycerol 3-phosphate <=> 1-Acyl-sn-glycerol 3-phosphate + Orthophosphate (R12241, EC 2.3.1.275). Catalysed by acyl phosphate:glycerol-3-phosphate acyltransferase: plsY (PX653_25950).
- D-Ribulose 5-phosphate <=> D-Xylulose 5-phosphate (R01529, EC 5.1.3.1). Catalysed by ribulose-phosphate 3-epimerase: rpe (PX653_25585).
- 2-Polyprenyl-6-methoxyphenol <=> 2-Polyprenyl-6-methoxy-1,4-benzoquinone. 2-Polyprenyl-6-methoxyphenol + Oxygen <=> 2-Polyprenyl-6-methoxy-1,4-benzoquinone + H2O (R08773, EC 1.14.13.-). Catalysed by 2-octaprenyl-6-methoxyphenol hydroxylase: PX653_19580.
- 2-Polyprenyl-6-methoxy-1,4-benzoquinone <=> 2-Polyprenyl-3-methyl-6-methoxy-1,4-benzoquinone. 2-Polyprenyl-6-methoxy-1,4-benzoquinone + S-Adenosyl-L-methionine <=> 2-Polyprenyl-3-methyl-6-methoxy-1,4-benzoquinone + S-Adenosyl-L-homocysteine (R08774). Catalysed by demethylmenaquinone methyltransferase / 2-methoxy-6-polyprenyl-1,4-benzoquinol methylase: ubiE.
- 2-Polyprenyl-3-methyl-6-methoxy-1,4-benzoquinone <=> 2-Polyprenyl-3-methyl-5-hydroxy-6-methoxy-1,4-benzoquinone. 2-Polyprenyl-3-methyl-6-methoxy-1,4-benzoquinone + Reduced acceptor + Oxygen <=> 2-Polyprenyl-3-methyl-5-hydroxy-6-methoxy-1,4-benzoquinone + Acceptor + H2O (R08775, EC 1.14.13.-). Catalysed by 3-demethoxyubiquinol 3-hydroxylase: coq7.
- D-Fructose 6-phosphate <=> D-Fructose 1,6-bisphosphate. ATP + D-Fructose 6-phosphate <=> ADP + D-Fructose 1,6-bisphosphate (R00756, EC 2.7.1.11). Catalysed by ATP-dependent phosphofructokinase / diphosphate-dependent phosphofructokinase: PX653_18680.
- D-Fructose 1,6-bisphosphate <=> Glycerone phosphate + D-Glyceraldehyde 3-phosphate (R01068, EC 4.1.2.13). Catalysed by fructose-bisphosphate aldolase, class II: fba (PX653_18425).
- D-Glyceraldehyde 3-phosphate <=> Glycerone phosphate (R01015, EC 5.3.1.1). Catalysed by triosephosphate isomerase (TIM): tpiA (PX653_02265).
- D-Glyceraldehyde 3-phosphate <=> 3-Phospho-D-glyceroyl phosphate. D-Glyceraldehyde 3-phosphate + Orthophosphate + NAD+ <=> 3-Phospho-D-glyceroyl phosphate + NADH + H+ (R01061, EC 1.2.1.12). Catalysed by glyceraldehyde 3-phosphate dehydrogenase (phosphorylating): gap (PX653_14910).
- D-Glyceraldehyde 3-phosphate + D-Fructose 6-phosphate <=> D-Erythrose 4-phosphate + D-Xylulose 5-phosphate. D-Fructose 6-phosphate + D-Glyceraldehyde 3-phosphate <=> D-Erythrose 4-phosphate + D-Xylulose 5-phosphate (R01067, EC 2.2.1.1). Catalysed by transketolase: tkt (PX653_14915).
- D-Glyceraldehyde 3-phosphate + Sedoheptulose 7-phosphate <=> D-Xylulose 5-phosphate + D-Ribose 5-phosphate. Sedoheptulose 7-phosphate + D-Glyceraldehyde 3-phosphate <=> D-Ribose 5-phosphate + D-Xylulose 5-phosphate (R01641, EC 2.2.1.1). Catalysed by transketolase: tkt.
- D-Ribose 5-phosphate <=> 5-Phospho-alpha-D-ribose 1-diphosphate. ATP + D-Ribose 5-phosphate <=> AMP + 5-Phospho-alpha-D-ribose 1-diphosphate (R01049, EC 2.7.6.1). Catalysed by ribose-phosphate pyrophosphokinase: PX653_24565.
- D-Ribose 5-phosphate <=> D-Ribulose 5-phosphate (R01056, EC 5.3.1.6). Catalysed by ribose 5-phosphate isomerase A: rpiA (PX653_00385).
- D-Glyceraldehyde 3-phosphate + Sedoheptulose 7-phosphate <=> D-Erythrose 4-phosphate + D-Fructose 6-phosphate. Sedoheptulose 7-phosphate + D-Glyceraldehyde 3-phosphate <=> D-Erythrose 4-phosphate + D-Fructose 6-phosphate (R08575, EC 2.2.1.2). Catalysed by transaldolase: tal (PX653_00210).
- D-Fructose 6-phosphate <=> D-Fructose 1,6-bisphosphate. D-Fructose 1,6-bisphosphate + H2O <=> D-Fructose 6-phosphate + Orthophosphate (R00762, EC 3.1.3.11). Catalysed by fructose-1,6-bisphosphatase I: PX653_26935.
- D-Fructose 6-phosphate <=> D-Fructose 1,6-bisphosphate. Diphosphate + D-Fructose 6-phosphate <=> Orthophosphate + D-Fructose 1,6-bisphosphate (R00764, EC 2.7.1.90). Catalysed by ATP-dependent phosphofructokinase / diphosphate-dependent phosphofructokinase: PX653_18680.
- L-2-Aminoadipate <=> 2-Oxoadipate. L-2-Aminoadipate + 2-Oxoglutarate <=> 2-Oxoadipate + L-Glutamate (R01939, EC 2.6.1.39). Catalysed by 2-aminoadipate transaminase: PX653_02880.
- 2-Oxoadipate <=> Glutaryl-CoA. 2-Oxoadipate + CoA + NAD+ <=> Glutaryl-CoA + CO2 + NADH + H+ (R01933, EC 1.2.1.-). Catalysed by dihydrolipoyl dehydrogenase: lpdA, PX653_22475; 2-oxoglutarate dehydrogenase E2 component (dihydrolipoamide succinyltransferase): odhB.
- Glutaryl-CoA <=> Crotonoyl-CoA. Glutaryl-CoA + Electron-transferring flavoprotein <=> Crotonoyl-CoA + Reduced electron-transferring flavoprotein + CO2 (R02488, EC 1.3.8.6). Catalysed by glutaryl-CoA dehydrogenase: PX653_18385.
- Indole <=> L-Tryptophan. L-Serine + Indole <=> L-Tryptophan + H2O (R00674, EC 4.2.1.20). Catalysed by tryptophan synthase alpha chain: trpA; tryptophan synthase beta chain: trpB.
- S-Adenosyl-L-methionine <=> S-Adenosylmethioninamine. S-Adenosyl-L-methionine + H+ <=> S-Adenosylmethioninamine + CO2 (R00178, EC 4.1.1.50). Catalysed by S-adenosylmethionine decarboxylase: speD (PX653_21265).
- L-Arginine <=> Agmatine. L-Arginine <=> Agmatine + CO2 (R00566, EC 4.1.1.19). Catalysed by arginine decarboxylase: PX653_08005.
- Prephenate <=> 3-(4-Hydroxyphenyl)pyruvate. Prephenate + NAD+ <=> 3-(4-Hydroxyphenyl)pyruvate + CO2 + NADH + H+ (R01728, EC 1.3.1.12). Catalysed by prephenate dehydrogenase: PX653_13735.
- Isocitrate <=> Oxalosuccinate. Isocitrate + NADP+ <=> Oxalosuccinate + NADPH + H+ (R01899, EC 1.1.1.42). Catalysed by isocitrate dehydrogenase: icd (PX653_13095), PX653_13105.
- Oxalosuccinate <=> 2-Oxoglutarate. Oxalosuccinate <=> 2-Oxoglutarate + CO2 (R00268, EC 1.1.1.42). Catalysed by isocitrate dehydrogenase: icd, PX653_13105.
- (S)-Malate <=> Fumarate. (S)-Malate <=> Fumarate + H2O (R01082, EC 4.2.1.2). Catalysed by fumarate hydratase, class I: PX653_14595; fumarate hydratase, class II: fumC (PX653_13945).
- D-Glucose 1-phosphate <=> alpha-D-Glucose 6-phosphate (R00959, EC 5.4.2.2). Catalysed by phosphoglucomutase: PX653_27220; phosphomannomutase / phosphoglucomutase: PX653_17095.
- alpha-D-Glucose 6-phosphate <=> beta-D-Glucose 6-phosphate (R02739, EC 5.1.3.15, 5.3.1.9). Catalysed by glucose-6-phosphate 1-epimerase: PX653_25855; glucose-6-phosphate isomerase: pgi (PX653_00290).
- beta-D-Glucose 6-phosphate <=> D-Glucono-1,5-lactone 6-phosphate. beta-D-Glucose 6-phosphate + NADP+ <=> D-Glucono-1,5-lactone 6-phosphate + NADPH + H+ (R02736, EC 1.1.1.363, 1.1.1.49). Catalysed by glucose-6-phosphate 1-dehydrogenase: zwf (PX653_00280), zwf (PX653_10340).
- beta-D-Glucose 6-phosphate <=> D-Glucono-1,5-lactone 6-phosphate. beta-D-Glucose 6-phosphate + NAD+ <=> D-Glucono-1,5-lactone 6-phosphate + NADH + H+ (R10907, EC 1.1.1.363). Catalysed by glucose-6-phosphate 1-dehydrogenase: zwf.
- alpha-D-Glucose 6-phosphate <=> beta-D-Fructose 6-phosphate (R02740, EC 5.3.1.9). Catalysed by glucose-6-phosphate isomerase: pgi.
- alpha-D-Glucose 6-phosphate <=> D-Fructose 6-phosphate (R13199, EC 5.3.1.9). Catalysed by glucose-6-phosphate isomerase: pgi.
- D-Glucose 1-phosphate <=> D-Glucose 6-phosphate (R08639, EC 5.4.2.2). Catalysed by phosphoglucomutase: PX653_27220; phosphomannomutase / phosphoglucomutase: PX653_17095.
- D-Glucose 6-phosphate <=> D-Glucose. ATP + D-Glucose <=> ADP + D-Glucose 6-phosphate (R00299, EC 2.7.1.2). Catalysed by glucokinase: PX653_14820, PX653_27250.
- D-Gluconic acid <=> 6-Phospho-D-gluconate. ATP + D-Gluconic acid <=> ADP + 6-Phospho-D-gluconate (R01737, EC 2.7.1.12). Catalysed by gluconokinase: PX653_19950.
- D-Glucose 6-phosphate <=> D-Fructose 6-phosphate (R00771, EC 5.3.1.9). Catalysed by glucose-6-phosphate isomerase: pgi.
- 1D-myo-Inositol 3-phosphate <=> myo-Inositol. 1D-myo-Inositol 3-phosphate + H2O <=> myo-Inositol + Orthophosphate (R01187, EC 3.1.3.25). Catalysed by myo-inositol-1(or 4)-monophosphatase: PX653_11805.
- Starch <=> D-Glucose 1-phosphate. Starch + Orthophosphate <=> Amylose + D-Glucose 1-phosphate (R02111, EC 2.4.1.1). Catalysed by pullulanase: pulA (PX653_27230).
- Starch <=> Maltose + Dextrin. Starch <=> Dextrin + Maltose (R02112, EC 3.2.1.1). Catalysed by alpha-amylase: PX653_05795, PX653_19190, PX653_27225.
- Maltodextrin <=> Maltose. Maltodextrin + H2O <=> Maltose (R11262, EC 3.2.1.1). Catalysed by alpha-amylase: PX653_05795, PX653_19190, PX653_27225.
- alpha,alpha-Trehalose <=> D-Glucose. alpha,alpha-Trehalose + Orthophosphate <=> D-Glucose + beta-D-Glucose 1-phosphate (R02727, EC 2.4.1.64). Catalysed by alpha,alpha-trehalose phosphorylase: PX653_23250.
- L-Homoserine <=> O-Succinyl-L-homoserine. Succinyl-CoA + L-Homoserine <=> CoA + O-Succinyl-L-homoserine (R01777, EC 2.3.1.46). Catalysed by homoserine O-acetyltransferase/O-succinyltransferase: PX653_16855.
- Succinate <=> Succinyl-CoA. ATP + Succinate + CoA <=> ADP + Orthophosphate + Succinyl-CoA (R00405, EC 6.2.1.5). Catalysed by succinyl-CoA synthetase alpha subunit: sucD (PX653_18520); succinyl-CoA synthetase beta subunit: sucC (PX653_18525).
- Succinate <=> Fumarate. Quinone + Succinate <=> Hydroquinone + Fumarate (R02164, EC 1.3.5.1). Catalysed by succinate dehydrogenase flavoprotein subunit: sdhA (PX653_01400); succinate dehydrogenase iron-sulfur subunit: PX653_01405; succinate dehydrogenase cytochrome b subunit: sdhC (PX653_01390); succinate dehydrogenase membrane anchor subunit: sdhD (PX653_01395).
- Succinate <=> Succinyl-CoA. Succinyl-CoA + Acetate <=> Acetyl-CoA + Succinate (R10343, EC 2.8.3.18). Catalysed by succinyl-CoA:acetate CoA-transferase: PX653_01315.
- L-Threonine <=> Glycine. L-Threonine <=> Glycine + Acetaldehyde (R00751, EC 4.1.2.48). Catalysed by threonine aldolase: ltaE (PX653_02040).
- L-Threonine <=> 2-Oxobutanoate. L-Threonine <=> 2-Oxobutanoate + Ammonia (R00996, EC 4.3.1.19). Catalysed by threonine dehydratase: ilvA.
- Links Echinenone and 3'-Hydroxyechinenone. Echinenone + 2 Reduced ferredoxin + H+ + Oxygen <=> 3'-Hydroxyechinenone + 2 Oxidized ferredoxin + H2O (R07561, EC 1.14.15.24). Catalysed by beta-carotene 3-hydroxylase: PX653_23495.
- Links 3'-Hydroxyechinenone and Adonixanthin. 3'-Hydroxyechinenone + 2 Reduced ferredoxin + H+ + Oxygen <=> Adonixanthin + 2 Oxidized ferredoxin + H2O (R07569, EC 1.14.15.24). Catalysed by beta-carotene 3-hydroxylase: PX653_23495.
- Echinenone <=> 3-Hydroxyechinenone. Echinenone + 2 Reduced ferredoxin + H+ + Oxygen <=> 3-Hydroxyechinenone + 2 Oxidized ferredoxin + H2O (R07562, EC 1.14.15.24). Catalysed by beta-carotene 3-hydroxylase: PX653_23495.
- 3-Hydroxyechinenone <=> Adonixanthin. 3-Hydroxyechinenone + 2 Reduced ferredoxin + H+ + Oxygen <=> Adonixanthin + 2 Oxidized ferredoxin + H2O (R07570, EC 1.14.15.24). Catalysed by beta-carotene 3-hydroxylase: PX653_23495.
- Zeaxanthin <=> Zeaxanthin diglucoside. Zeaxanthin + 2 UDP-glucose <=> Zeaxanthin diglucoside + 2 UDP (R07574, EC 2.4.1.276). Catalysed by zeaxanthin glucosyltransferase: PX653_23475.
- Penicillin <=> 6-Aminopenicillanate. Penicillin + H2O <=> Carboxylate + 6-Aminopenicillanate (R02170, EC 3.5.1.11). Catalysed by penicillin G amidase: PX653_03925.
- Penicillin <=> Penicilloic acid. Penicillin + H2O <=> Penicilloic acid (R06363, EC 3.5.2.6). Catalysed by beta-lactamase class A: bla (PX653_09935).
- Fe-coproporphyrin III <=> Coproporphyrin III. Fe-coproporphyrin III + 2 H+ <=> Coproporphyrin III + Fe2+ (R11329, EC 4.99.1.9). Catalysed by protoporphyrin/coproporphyrin ferrochelatase: hemH.
- Aminofructose 6-phosphate <=> Iminoerythrose 4-phosphate. Aminofructose 6-phosphate + D-Ribose 5-phosphate <=> Iminoerythrose 4-phosphate + Sedoheptulose 7-phosphate (R06590, EC 2.2.1.1). Catalysed by transketolase: tkt.
- AMP <=> ADP. ATP + AMP <=> 2 ADP (R00127, EC 2.7.4.3). Catalysed by adenylate kinase: adk (PX653_13440).
- IMP <=> 1-(5'-Phosphoribosyl)-5-formamido-4-imidazolecarboxamide. IMP + H2O <=> 1-(5'-Phosphoribosyl)-5-formamido-4-imidazolecarboxamide (R01127, EC 3.5.4.10). Catalysed by phosphoribosylaminoimidazolecarboxamide formyltransferase / IMP cyclohydrolase: purH (PX653_16470).
- IMP <=> Xanthosine 5'-phosphate. IMP + NAD+ + H2O <=> Xanthosine 5'-phosphate + NADH + H+ (R01130, EC 1.1.1.205). Catalysed by IMP dehydrogenase: guaB (PX653_05520).
- Xanthosine 5'-phosphate <=> Xanthine. Xanthosine 5'-phosphate + Diphosphate <=> Xanthine + 5-Phospho-alpha-D-ribose 1-diphosphate (R02142, EC 2.4.2.8). Catalysed by hypoxanthine phosphoribosyltransferase: PX653_21020.
- Xanthosine 5'-phosphate <=> Xanthosine. Xanthosine 5'-phosphate + H2O <=> Xanthosine + Orthophosphate (R02719, EC 3.1.3.5). Catalysed by 5'-nucleotidase: PX653_15550; 5'/3'-nucleotidase: surE (PX653_01560).
- Xanthosine <=> Xanthine. Xanthosine + Orthophosphate <=> Xanthine + alpha-D-Ribose 1-phosphate (R02297, EC 2.4.2.1). Catalysed by purine-nucleoside phosphorylase: xapA (PX653_15460).
- L-Asparagine <=> L-Aspartate. L-Asparagine + H2O <=> L-Aspartate + Ammonia (R00485, EC 3.5.1.1). Catalysed by L-asparaginase: PX653_22645; L-asparaginase / beta-aspartyl-peptidase: PX653_06695.
- Sulfate <=> Adenylyl sulfate. ATP + Sulfate <=> Diphosphate + Adenylyl sulfate (R00529, EC 2.7.7.4). Catalysed by sulfate adenylyltransferase subunit 1: PX653_12900; sulfate adenylyltransferase subunit 2: cysD (PX653_12895).
- L-Asparagine <=> L-Aspartate. ATP + L-Aspartate + L-Glutamine + H2O <=> AMP + Diphosphate + L-Asparagine + L-Glutamate (R00578, EC 6.3.5.4). Catalysed by asparagine synthase (glutamine-hydrolysing): PX653_20400, PX653_20530.
- Ethanol <=> Acetaldehyde. Ethanol + NADP+ <=> Acetaldehyde + NADPH + H+ (R00746, EC 1.1.1.2). Catalysed by alcohol dehydrogenase (NADP+): PX653_26160.
- Ethanol <=> Acetaldehyde. Ethanol + NAD+ <=> Acetaldehyde + NADH + H+ (R00754, EC 1.1.1.1). Catalysed by S-(hydroxymethyl)glutathione dehydrogenase / alcohol dehydrogenase: PX653_16380.
- 5-Phosphoribosylamine <=> 5-Phospho-alpha-D-ribose 1-diphosphate. 5-Phosphoribosylamine + Diphosphate + L-Glutamate <=> L-Glutamine + 5-Phospho-alpha-D-ribose 1-diphosphate + H2O (R01072, EC 2.4.2.14). Catalysed by amidophosphoribosyltransferase: purF (PX653_00985).
- L-Leucine <=> 4-Methyl-2-oxopentanoate. L-Leucine + 2-Oxoglutarate <=> 4-Methyl-2-oxopentanoate + L-Glutamate (R01090, EC 2.6.1.42). Catalysed by branched-chain amino acid aminotransferase: PX653_12000.
- Butanoyl-CoA <=> Crotonoyl-CoA. Butanoyl-CoA + FAD <=> FADH2 + Crotonoyl-CoA (R01175, EC 1.3.8.1, 1.3.8.7). Catalysed by butyryl-CoA dehydrogenase: PX653_22190; acyl-CoA dehydrogenase: PX653_08605, PX653_20100, PX653_26460.
- alpha-D-Glucose <=> beta-D-Glucose (R01602, EC 5.1.3.3). Catalysed by aldose 1-epimerase: PX653_03570, PX653_03800, PX653_18185.
- beta-D-Glucose <=> beta-D-Glucose 6-phosphate. ATP + beta-D-Glucose <=> ADP + beta-D-Glucose 6-phosphate (R01600, EC 2.7.1.2). Catalysed by glucokinase: PX653_14820, PX653_27250.
- Apo-[acyl-carrier protein] <=> Acyl-carrier protein. CoA + Apo-[acyl-carrier protein] <=> Adenosine 3',5'-bisphosphate + Acyl-carrier protein (R01625, EC 2.7.8.7). Catalysed by holo-[acyl-carrier protein] synthase: acpS (PX653_03460).
- alpha-D-Glucose <=> alpha-D-Glucose 6-phosphate. ATP + alpha-D-Glucose <=> ADP + alpha-D-Glucose 6-phosphate (R01786, EC 2.7.1.2). Catalysed by glucokinase: PX653_14820, PX653_27250.
- Prunasin <=> Mandelonitrile. Prunasin + H2O <=> Mandelonitrile + D-Glucose (R02558, EC 3.2.1.21). Catalysed by beta-glucosidase: PX653_02190, PX653_03605, PX653_13590, PX653_19225, PX653_19605; beta-glucosidase: PX653_08350, PX653_19610, PX653_27430.
- Prunasin <=> Amygdalin. Prunasin + D-Glucose <=> Amygdalin + H2O (R02985, EC 3.2.1.21). Catalysed by beta-glucosidase: PX653_02190, PX653_03605, PX653_13590, PX653_19225, PX653_19605; beta-glucosidase: PX653_08350, PX653_19610, PX653_27430.
- (S)-2-Methylbutanoyl-CoA <=> 2-Methylbut-2-enoyl-CoA. (S)-2-Methylbutanoyl-CoA + Acceptor <=> 2-Methylbut-2-enoyl-CoA + Reduced acceptor (R03172, EC 1.3.8.1, 1.3.8.7). Catalysed by butyryl-CoA dehydrogenase: PX653_22190; acyl-CoA dehydrogenase: PX653_08605, PX653_20100, PX653_26460.
- 5-Phosphoribosylamine <=> 5'-Phosphoribosylglycinamide. ATP + 5-Phosphoribosylamine + Glycine <=> ADP + Orthophosphate + 5'-Phosphoribosylglycinamide (R04144, EC 6.3.4.13). Catalysed by phosphoribosylamine---glycine ligase: purD (PX653_26885).
- 5'-Phosphoribosylglycinamide <=> 5'-Phosphoribosyl-N-formylglycinamide. 10-Formyltetrahydrofolate + 5'-Phosphoribosylglycinamide <=> Tetrahydrofolate + 5'-Phosphoribosyl-N-formylglycinamide (R04325, EC 2.1.2.2). Catalysed by phosphoribosylglycinamide formyltransferase 1: purN (PX653_27595).
- 5'-Phosphoribosyl-N-formylglycinamide <=> 2-(Formamido)-N1-(5'-phosphoribosyl)acetamidine. ATP + 5'-Phosphoribosyl-N-formylglycinamide + L-Glutamine + H2O <=> ADP + Orthophosphate + 2-(Formamido)-N1-(5'-phosphoribosyl)acetamidine + L-Glutamate (R04463, EC 6.3.5.3). Catalysed by phosphoribosylformylglycinamidine synthase: purL (PX653_06935).
- 2-(Formamido)-N1-(5'-phosphoribosyl)acetamidine <=> Aminoimidazole ribotide. ATP + 2-(Formamido)-N1-(5'-phosphoribosyl)acetamidine <=> ADP + Orthophosphate + Aminoimidazole ribotide (R04208, EC 6.3.3.1). Catalysed by phosphoribosylformylglycinamidine cyclo-ligase: purM (PX653_18705).
- Aminoimidazole ribotide <=> 5-Carboxyamino-1-(5-phospho-D-ribosyl)imidazole. ATP + Aminoimidazole ribotide + HCO3- <=> ADP + Orthophosphate + 5-Carboxyamino-1-(5-phospho-D-ribosyl)imidazole (R07404, EC 6.3.4.18). Catalysed by 5-(carboxyamino)imidazole ribonucleotide synthase: PX653_18410.
- 5-Carboxyamino-1-(5-phospho-D-ribosyl)imidazole <=> 1-(5-Phospho-D-ribosyl)-5-amino-4-imidazolecarboxylate (R07405, EC 5.4.99.18). Catalysed by 5-(carboxyamino)imidazole ribonucleotide mutase: purE (PX653_18415).
- 1-(5-Phospho-D-ribosyl)-5-amino-4-imidazolecarboxylate <=> 1-(5'-Phosphoribosyl)-5-amino-4-(N-succinocarboxamide)-imidazole. ATP + 1-(5-Phospho-D-ribosyl)-5-amino-4-imidazolecarboxylate + L-Aspartate <=> ADP + Orthophosphate + 1-(5'-Phosphoribosyl)-5-amino-4-(N-succinocarboxamide)-imidazole (R04591, EC 6.3.2.6). Catalysed by phosphoribosylaminoimidazole-succinocarboxamide synthase: PX653_18420.
- 1-(5'-Phosphoribosyl)-5-amino-4-(N-succinocarboxamide)-imidazole <=> 1-(5'-Phosphoribosyl)-5-amino-4-imidazolecarboxamide. 1-(5'-Phosphoribosyl)-5-amino-4-(N-succinocarboxamide)-imidazole <=> Fumarate + 1-(5'-Phosphoribosyl)-5-amino-4-imidazolecarboxamide (R04559, EC 4.3.2.2). Catalysed by adenylosuccinate lyase: purB (PX653_19730).
- 1-(5'-Phosphoribosyl)-5-amino-4-imidazolecarboxamide <=> 1-(5'-Phosphoribosyl)-5-formamido-4-imidazolecarboxamide. 10-Formyltetrahydrofolate + 1-(5'-Phosphoribosyl)-5-amino-4-imidazolecarboxamide <=> Tetrahydrofolate + 1-(5'-Phosphoribosyl)-5-formamido-4-imidazolecarboxamide (R04560, EC 2.1.2.3). Catalysed by phosphoribosylaminoimidazolecarboxamide formyltransferase / IMP cyclohydrolase: purH.
- 2-Octaprenyl-6-methoxy-1,4-benzoquinone <=> 2-Octaprenyl-3-methyl-6-methoxy-1,4-benzoquinone. 2-Octaprenyl-6-methoxy-1,4-benzoquinone + S-Adenosyl-L-methionine <=> 2-Octaprenyl-3-methyl-6-methoxy-1,4-benzoquinone + S-Adenosyl-L-homocysteine (R04990). Catalysed by demethylmenaquinone methyltransferase / 2-methoxy-6-polyprenyl-1,4-benzoquinol methylase: ubiE.
- 2-Octaprenyl-3-methyl-5-hydroxy-6-methoxy-1,4-benzoquinone <=> Ubiquinone-8. 2-Octaprenyl-3-methyl-5-hydroxy-6-methoxy-1,4-benzoquinone + S-Adenosyl-L-methionine <=> Ubiquinone-8 + S-Adenosyl-L-homocysteine (R05614, EC 2.1.1.64). Catalysed by 2-polyprenyl-6-hydroxyphenyl methylase / 3-demethylubiquinone-9 3-methyltransferase: ubiG.
- UDP-glucose <=> D-Glucose 1-phosphate. UTP + D-Glucose 1-phosphate <=> Diphosphate + UDP-glucose (R00289, EC 2.7.7.9). Catalysed by UTP--glucose-1-phosphate uridylyltransferase: galU (PX653_05125); UTP---glucose-1-phosphate uridylyltransferase: PX653_13225.
- D-Fructose <=> D-Fructose 6-phosphate. ATP + D-Fructose <=> ADP + D-Fructose 6-phosphate (R00760, EC 2.7.1.4). Catalysed by fructokinase: PX653_01940, PX653_02170, PX653_19720.
- Sucrose <=> D-Fructose. Sucrose + H2O <=> D-Fructose + D-Glucose (R00801, EC 3.2.1.20). Catalysed by alpha-glucosidase: PX653_27245.
- Prephytoene diphosphate <=> all-trans-Phytoene + Diphosphate (R07270, EC 2.5.1.32). Catalysed by 15-cis-phytoene synthase: hpnD, PX653_23490.
- Enzyme N6-(dihydrolipoyl)lysine + NAD+ <=> Enzyme N6-(lipoyl)lysine + NADH + H+ (R07618, EC 1.8.1.4). Catalysed by dihydrolipoyl dehydrogenase: lpdA, PX653_22475.

Other genes on the map
- plsX (PX653_03365): phosphate acyltransferase PlsX [K03621; EC 2.3.1.274]

Modules complete in this genome
- Valine/isoleucine biosynthesis, pyruvate => valine / 2-oxobutanoate => isoleucine (M00019)
- Cysteine biosynthesis, serine => cysteine (M00021)
- Shikimate pathway, phosphoenolpyruvate + erythrose-4P => chorismate (M00022)
- Tryptophan biosynthesis, chorismate => tryptophan (M00023)
- Phenylalanine biosynthesis, chorismate => phenylpyruvate => phenylalanine (M00024)
- Riboflavin biosynthesis, plants and bacteria, GTP => riboflavin/FMN/FAD (M00125)
- Histidine biosynthesis, PRPP => histidine (M00026)
- Glyoxylate cycle (M00012)
- Ubiquinone biosynthesis, prokaryotes, chorismate (+ polyprenyl-PP) => ubiquinol (M00117)
- Threonine biosynthesis, aspartate => homoserine => threonine (M00018)
- Heme biosynthesis, plants and bacteria, glutamate => heme (M00121)
- Lycopene biosynthesis, geranylgeranyl-PP => lycopene (M00097)
- Leucine biosynthesis, 2-oxoisovalerate => 2-oxoisocaproate (M00432)
- dTDP-L-Rha biosynthesis, Glc-1P => dTDP-L-Rha (M00793)
- Zeaxanthin biosynthesis, lycopene => beta-carotene => zeaxanthin (M01045)
